One subsystem of AGORA2 Acinetobacter calcoaceticus ANC 3811, a genome-scale metabolic model of Acinetobacter calcoaceticus ANC 3811, version 2.01: 13 reactions and 28 genes.

1. Alanine Racemase, EC 5.1.1.1
   L-alanine ⇌ D-alanine  (cytosol)
   Genes: 1217690.3.741.peg or 1217690.3.1716.peg or 1217690.3.2941.peg
   Rhea 20252; KEGG R00401; MetaNetX MNXR95693

2. D-alanine--D-alanine ligase (EC 6.3.2.4)
   2 D-alanine + ATP → ADP + D-Alanyl-D-alanine + proton + hydrogenphosphate  (cytosol)
   MetaNetX MNXR614

3. D-Amino acid dehydrogenase, EC 1.4.99.1
   D-alanine + Flavin adenine dinucleotide oxidized + Water → Flavin adenine dinucleotide reduced + Ammonium + Pyruvate  (cytosol)
   Genes: F935_RS04825 or F935_RS10155 or WP_016139623.1 or F935_RS14795
   MetaNetX MNXR82105

4. ala-L[c]:3-oxopropanoate aminotransferase, EC 2.6.1.18
   2-methyl-3-oxopropanoate + L-alanine ⇌ (S)-3-aminoisobutyric acid + Pyruvate  (cytosol)
   Genes: F935_RS05840
   MetaNetX MNXR6030

5. erythro-3-hydroxy-Ls-aspartate ammonia-lyase (oxaloacetate-forming)
   erythro-3-Hydroxy-L-aspartate ⇌ Ammonium + Oxaloacetate  (cytosol)
   Genes: WP_016139285.1

6. Aspartate Transaminase, EC 2.6.1.1
   2-Oxoglutarate + L-aspartate ⇌ L-glutamate + Oxaloacetate  (cytosol)
   Genes: 1217690.3.1588.peg or 1217690.3.1618.peg or 1217690.3.1632.peg or 1217690.3.1724.peg or 1217690.3.2836.peg or 1217690.3.3107.peg or 1217690.3.3173.peg or 1217690.3.583.peg or 1217690.3.939.peg
   Rhea 21827; KEGG R00355; MetaNetX MNXR96079

7. N-Acetyl-L-Aspartate Amidohydrolase, EC 3.5.1.15
   N-acetyl-L-aspartate(2-) + Water → Acetate + L-aspartate  (cytosol)
   Genes: WP_035366354.1 or F935_RS15710
   MetaNetX MNXR101806

8. Argininosuccinate Synthase, EC 6.3.4.5
   L-aspartate + ATP + L-citrulline → AMP + N(omega)-(L-Arginino)succinate + proton + Diphosphate  (cytosol)
   Genes: 1217690.3.2037_23.peg
   Rhea 10935; KEGG R01954; MetaNetX MNXR95949

9. Argininosuccinate Lyase, EC 4.3.2.1
   N(omega)-(L-Arginino)succinate ⇌ L-arginine + Fumarate  (cytosol)
   Genes: 1217690.3.2793_26.peg or 1217690.3.478_25.peg
   Rhea 24023; KEGG R01086; MetaNetX MNXR95948

10. Asparagine Synthase (Glutamine-Hydrolysing), EC 6.3.5.4
   L-aspartate + ATP + L-glutamine + Water → AMP + L-asparagine + L-glutamate + proton + Diphosphate  (cytosol)
   Rhea 12231; KEGG R00578; MetaNetX MNXR96059

11. L-Asparagine:hydroxylamine gamma-aspartyltransferase
   L-asparagine + proton + Hydroxylamine ⇌ L-Aspartylhydroxamate + Ammonium  (cytosol)
   Genes: WP_004789414.1

12. L-Asparagine Amidohydrolase / Cyanoamino Acid Metabolism / Nitrogen Metabolism Ec:3.5.1.1 Ec:3.5.1.38
   L-asparagine + Water → L-aspartate + Ammonium  (cytosol)
   Genes: 1217690.3.1591_15.peg or 1217690.3.2635_15.peg
   MetaNetX MNXR81754

13. L-aspartase, EC 4.3.1.1
   L-aspartate → Fumarate + Ammonium  (cytosol)
   Genes: F935_RS06500 or WP_016138182.1
   Rhea 16604; KEGG R00490; MetaNetX MNXR96099

Subsystem: Alanine and aspartate metabolism